384a_03182016 (cdanielmachado/kefir_paper): Thiamine metabolism
Organism: an organism or community that the file does not name
3 reactions and 2 genes.
The model file names no subsystems; reactions are grouped by the subsystem or pathway that their identifiers have in BiGG, VMH, KEGG or MetaCyc, so a group may be only a fragment of its pathway.

- H2O + Thiamin monophosphate -> Phosphate + Thiamin in the cytosol. Thiamin phosphatase (EC 3.1.3.2), no gene assigned. MetaNetX MNXR138861.
- ATP + Thiamin -> AMP + H+ + Thiamine diphosphate in the cytosol. Thiamine diphosphokinase (EC 2.7.6.2), encoded by PROKKA_00809. MetaNetX MNXR138867.
- H2O + Thiamin -> 4-Amino-5-hydroxymethyl-2-methylpyrimidine + 4-Methyl-5-(2-hydroxyethyl)-thiazole + H+ in the cytosol. Thiaminase (EC 3.5.99.2), encoded by PROKKA_00338. MetaNetX MNXR138876.